Lactobacillus sakei strain RI-500 (Tjmoutinho/Lactobacillus): Streptomycin biosynthesis
Organism: Latilactobacillus sakei
7 reactions and 8 genes.
The model file names no subsystems; reactions are grouped by the subsystem or pathway that their identifiers have in BiGG, VMH, KEGG or MetaCyc, so a group may be only a fragment of its pathway.

- Glucose-1-phosphate + TTP <=> PPi + dTDPglucose in the cytosol. dTTP:alpha-D-glucose-1-phosphate thymidylyltransferase (EC 2.7.7.24), encoded by 1599__SBML_DOTBSBML_DOT__peg_._573.
- dTDPglucose => H2O + dTDP-4-oxo-6-deoxy-D-glucose in the cytosol. dTDPglucose 4,6-hydro-lyase (EC 4.2.1.46), encoded by 1599__SBML_DOTBSBML_DOT__peg_._575 or 1599__SBML_DOTBSBML_DOT__peg_._589.
- dTDP-4-oxo-6-deoxy-D-glucose <=> dTDP-4-oxo-L-rhamnose in the cytosol. dTDP-4-dehydro-6-deoxy-D-glucose 3,5-epimerase (EC 5.1.3.13), encoded by 1599__SBML_DOTBSBML_DOT__peg_._574.
- NADP + dTDP-rhamnose <=> NADPH + H+ + dTDP-4-oxo-L-rhamnose in the cytosol. dTDP-6-deoxy-L-mannose:NADP+ 4-oxidoreductase (EC 1.1.1.133), encoded by 1599__SBML_DOTBSBML_DOT__peg_._577 or 1599__SBML_DOTBSBML_DOT__peg_._577.
- H2O + Inositol 3-phosphate => Phosphate + L-Inositol in the cytosol. 1D-myo-Inositol 3-phosphate phosphohydrolase (EC 3.1.3.25), encoded by 1599__SBML_DOTBSBML_DOT__peg_._1917.
- ATP + Streptomycin <=> ADP + Streptomycin 6-phosphate in the cytosol. ATP:streptomycin 6-phosphotransferase (EC 2.7.1.72), encoded by 1599__SBML_DOTBSBML_DOT__peg_._1223.
- ATP + D-Glucose <=> ADP + H+ + D-glucose-6-phosphate in the cytosol. ATP:D-glucose 6-phosphotransferase (EC 2.7.1.1, 2.7.1.2), encoded by 1599__SBML_DOTBSBML_DOT__peg_._1705.

Genes: 1599__SBML_DOTBSBML_DOT__peg_._574, 1599__SBML_DOTBSBML_DOT__peg_._575, 1599__SBML_DOTBSBML_DOT__peg_._589, 1599__SBML_DOTBSBML_DOT__peg_._573, 1599__SBML_DOTBSBML_DOT__peg_._1917, 1599__SBML_DOTBSBML_DOT__peg_._1223, 1599__SBML_DOTBSBML_DOT__peg_._1705, 1599__SBML_DOTBSBML_DOT__peg_._577